Organism: Mus musculus
Category: Metabolite Pathway / Metabolic

Summary
A triglyceride (TG, triacylglycerol, TAG, or triacylglyceride) is an ester derived from glycerol and three fatty acids. Triglycerides are the main constituents of body fat in humans and other animals, as well as vegetable fat. They are also present in the blood to enable the bidirectional transference of adipose fat and blood glucose from the liver, and are a major component of human skin oils. (Wikipedia) De novo biosynthesis of triglycerides is also known as the phosphatidic acid pathway, and it is mainly associated with the liver and adipose tissue. All membrane-localized enzymes are coloured dark green in the image. First, dihydroxyacetone phosphate (or glycerone phosphate) from glycolysis is used by the cytosolic enzyme glycerol-3-phosphate dehydrogenase [NAD(+)] to synthesize sn-glycerol 3-phosphate. Second, the mitochondrial outer membrane enzyme glycerol-3-phosphate acyltransferase esterifies an acyl-group to the sn-1 position of sn-glycerol 3-phosphate to form 1-acyl-sn-glycerol 3-phosphate (lysophosphatidic acid or LPA). The next three steps are localized to the endoplasmic reticulum membrane. The enzyme 1-acyl-sn-glycerol-3-phosphate acyltransferase converts LPA into phosphatidic acid (1,2-diacyl-sn-glycerol 3-phosphate) by esterifying an acyl-group to the sn-2 position of the glycerol backbone. Next, magnesium-dependent phosphatidate phosphatase catalyzes the conversion of phosphatidic acid into diacylglycerol. Last, the enzyme diacylglycerol O-acyltransferase synthesizes triacylglycerol from diacylglycerol and a fatty acyl-CoA.

Proteins
Glycerol-3-phosphate dehydrogenase [NAD(+)], cytoplasmic (Gpd1, P13707); Glycerol-3-phosphate dehydrogenase [NAD(+)], cytoplasmic (Gpd1, Q5DTS5); Glycerol-3-phosphate acyltransferase; 1-acyl-sn-glycerol-3-phosphate acyltransferase

Genes in the diagram
Gpam, Agpat1, Lpin1, Dgat1

Metabolites
Coenzyme A; DG(18:2(9Z,12Z)/24:1(15Z)/0:0); Dihydroxyacetone phosphate; Glycerol 3-phosphate; Hydrogen Ion; Linoleoyl-CoA; LysoPA(18:2(9Z,12Z)/0:0); NAD; NADH; Nervonoyl-CoA; PA(18:2(9Z,12Z)/24:1(15Z)); Phosphate; TG(18:2(9Z,12Z)/24:1(15Z)/18:3(9Z,12Z,15Z)); Water; α-Linolenoyl-CoA

Reactions among these elements
1. Dihydroxyacetone phosphate + NADH => Glycerol 3-phosphate + NAD; enzyme: Glycerol-3-phosphate dehydrogenase [NAD(+)], cytoplasmic (Gpd1)
2. Linoleoyl-CoA + Glycerol 3-phosphate => Coenzyme A + LysoPA(18:2(9Z,12Z)/0:0); enzyme: Glycerol-3-phosphate acyltransferase (Gpam), glycerol-3-phosphate acyltransferase
3. LysoPA(18:2(9Z,12Z)/0:0) + Nervonoyl-CoA => Coenzyme A + PA(18:2(9Z,12Z)/24:1(15Z)); enzyme: 1-Acyl-sn-glycerol-3-phosphate acyltransferase (Agpat2)
4. PA(18:2(9Z,12Z)/24:1(15Z)) + Water => DG(18:2(9Z,12Z)/24:1(15Z)/0:0) + Phosphate; enzyme: Phosphatidate phosphatase (Lpin1)
5. DG(18:2(9Z,12Z)/24:1(15Z)/0:0) + α-Linolenoyl-CoA => TG(18:2(9Z,12Z)/24:1(15Z)/18:3(9Z,12Z,15Z)) + Coenzyme A; enzyme: Diacylglycerol O-acyltransferase

References
PMID 3027100, PMID 3755721, PMID 3015943, PMID 1721057, PMID 16682971, PMID 16141072, PMID 9299423, PMID 14656967, PMID 15367102, PMID 11792863, PMID 11138012, PMID 9789033

Pathway: De Novo Triacylglycerol Biosynthesis TG(18:2(9Z,12Z)/24:1(15Z)/18:3(9Z,12Z,15Z)) (SMP0137584)